One subsystem of AGORA2 Helicobacter pylori GAM270ASi, a genome-scale metabolic model of Helicobacter pylori GAM270ASi, version 2.01: 13 reactions and 12 genes.
Reactions are grouped by the subsystem they have in other AGORA2 strains.

1. 3-Mercaptopyruvate:Cyanide Sulfurtransferase, EC 2.8.1.2
   3-mercaptopyruvate + Sulfite -> Pyruvate + thiosulfate(2-)  (cytoplasm)
   Genes: HMPREF1423_RS10240 or WP_001960942.1 or WP_025452409.1
   Rhea 21743; KEGG R03105

2. 3-Mercaptopyruvate Sulfurtransferase, EC 2.8.1.2
   hydrogen cyanide + 3-mercaptopyruvate -> H+ + Pyruvate + thiocyanate  (cytoplasm)
   Genes: HMPREF1423_RS10240 or WP_001960942.1 or WP_025452409.1
   KEGG R03106; MetaNetX MNXR101422

3. L-methionine-S-oxide reductase, reversible, EC 1.8.4.13, 1.8.4.14
   L-Methionine Sulfoxide + Reduced thioredoxin <-> H2O + L-methionine + Oxidized thioredoxin  (cytoplasm)
   Genes: HMPREF1423_RS02520
   MetaNetX MNXR83306

4. Methionine Adenosyltransferase, EC 2.5.1.6
   ATP + H2O + L-methionine -> S-Adenosyl-L-methionine + phosphate + Diphosphate  (cytoplasm)
   Genes: HMPREF1423_RS02670
   Rhea 21083; KEGG R00177; MetaNetX MNXR101407

5. S-ribosylhomocysteine cleavage enzyme, EC 4.4.1.21
   S-Ribosyl-L-homocysteine -> 4,5-dihydroxy-2,3-pentanedione + L-homocysteine  (cytoplasm)
   Genes: WP_000783587.1 or HMPREF1423_RS04600
   MetaNetX MNXR4623

6. Cystathionine Beta-Synthase, EC 4.2.1.22
   L-homocysteine + L-serine -> L-cystathionine + H2O  (cytoplasm)
   Genes: 1159051.3.653_8.peg
   Rhea 10115; KEGG R01290; MetaNetX MNXR97019

7. Cystathionine G-Lyase, EC 4.4.1.1
   L-cystathionine + H2O -> 2-Oxobutanoate + L-cysteine + Ammonium  (cytoplasm)
   Genes: HMPREF1423_RS04605
   Rhea 14008; KEGG R01001; MetaNetX MNXR97012

8. O-succinylhomoserine lyase (elimination), reversible, EC 4.2.99.9
   H2O + O-Succinyl-L-homoserine <-> 2-Oxobutanoate + H+ + Ammonium + Succinate  (cytoplasm)
   Genes: WP_025452384.1
   MetaNetX MNXR84197

9. O-succinylhomoserine lyase reversible, EC 4.2.99.9
   L-cysteine + O-Succinyl-L-homoserine <-> L-cystathionine + H+ + Succinate  (cytoplasm)
   Genes: WP_025452384.1
   MetaNetX MNXR15065

10. Cysteine Desulfhydrase, EC 4.4.1.1
   L-cysteine + H2O -> Hydrogen sulfide + Ammonium + Pyruvate  (cytoplasm)
   Genes: HMPREF1423_RS04605
   MetaNetX MNXR82085

11. cysteine synthase, EC 2.5.1.47
   O-Acetyl-L-serine + Hydrogen sulfide -> Acetate + L-cysteine + H+  (cytoplasm)
   Genes: 1159051.3.653_8.peg
   MetaNetX MNXR30965

12. Serine acetyltransferase (EC 2.3.1.30)
   Acetyl-CoA + L-serine -> O-Acetyl-L-serine + CoA  (cytoplasm)
   Genes: 1159051.3.1191_1.peg
   MetaNetX MNXR4808

13. L-Serine Ammonia-Lyase Ec:4.3.1.17
   L-serine -> Ammonium + Pyruvate  (cytoplasm)
   Genes: HMPREF1423_RS03005 and HMPREF1423_RS03005
   MetaNetX MNXR84190

Genes: HMPREF1423_RS04605, 1159051.3.653_8.peg, HMPREF1423_RS10240, WP_001960942.1, WP_025452409.1, HMPREF1423_RS02670, HMPREF1423_RS02520, WP_000783587.1, HMPREF1423_RS04600, 1159051.3.1191_1.peg, WP_025452384.1, HMPREF1423_RS03005

Subsystem: Methionine and cysteine metabolism